A KEGG organism pathway
Organism: Escherichia coli O8 IAI1 (commensal) (Prokaryotes > Bacteria > Enterobacteria > Escherichia)
Genes are placed on KEGG's reference pathway by orthology. The organism may not use every step.

Reaction sequence 1 (genes listed for only part of it)
1) Sulfur-carrier protein => Adenylyl-[sulfur-carrier protein]. Sulfur-carrier protein + ATP <=> Adenylyl-[sulfur-carrier protein] + Diphosphate (R07459, EC 2.7.7.73). Catalysed by sulfur carrier protein ThiS adenylyltransferase: thiF (ECIAI1_4207).
2) Adenylyl-[sulfur-carrier protein] => Thiocarboxy-[sulfur-carrier protein]. [Enzyme]-S-sulfanylcysteine + Adenylyl-[sulfur-carrier protein] + Reduced acceptor <=> AMP + Thiocarboxy-[sulfur-carrier protein] + [Enzyme]-cysteine + Acceptor (R07461, EC 2.8.1.4). Catalysed by tRNA uracil 4-sulfurtransferase: thiI (ECIAI1_0423).
3) New starting compound: L-Tyrosine => Iminoglycine. L-Tyrosine + S-Adenosyl-L-methionine + Reduced acceptor <=> Iminoglycine + 4-Cresol + 5'-Deoxyadenosine + L-Methionine + Acceptor (R10246, EC 4.1.99.19). Catalysed by 2-iminoacetate synthase: thiH (ECIAI1_4204).
4) 1-Deoxy-D-xylulose 5-phosphate + Iminoglycine + Thiocarboxy-[sulfur-carrier protein] => 2-[(2R,5Z)-2-Carboxy-4-methylthiazol-5(2H)-ylidene]ethyl phosphate. 1-Deoxy-D-xylulose 5-phosphate + Iminoglycine + Thiocarboxy-[sulfur-carrier protein] <=> 2-[(2R,5Z)-2-Carboxy-4-methylthiazol-5(2H)-ylidene]ethyl phosphate + Sulfur-carrier protein + 2 H2O (R10247, EC 2.8.1.10). Catalysed by thiazole synthase: thiG (ECIAI1_4205).
5) 2-[(2R,5Z)-2-Carboxy-4-methylthiazol-5(2H)-ylidene]ethyl phosphate => 2-(2-Carboxy-4-methylthiazol-5-yl)ethyl phosphate. Reaction R09977. No gene is listed for this step.
6) New starting compound: Aminoimidazole ribotide => 4-Amino-2-methyl-5-(phosphooxymethyl)pyrimidine. Aminoimidazole ribotide + S-Adenosyl-L-methionine <=> 4-Amino-2-methyl-5-(phosphooxymethyl)pyrimidine + 5'-Deoxyadenosine + L-Methionine + Formate + CO (R03472, EC 4.1.99.17). Catalysed by phosphomethylpyrimidine synthase: thiC (ECIAI1_4209).
7) 4-Amino-2-methyl-5-(phosphooxymethyl)pyrimidine => 4-Amino-5-hydroxymethyl-2-methylpyrimidine diphosphate. ATP + 4-Amino-2-methyl-5-(phosphooxymethyl)pyrimidine <=> ADP + 4-Amino-5-hydroxymethyl-2-methylpyrimidine diphosphate (R04509, EC 2.7.4.7). Catalysed by hydroxymethylpyrimidine/phosphomethylpyrimidine kinase: thiD (ECIAI1_2177).
8) 4-Amino-5-hydroxymethyl-2-methylpyrimidine diphosphate + 2-(2-Carboxy-4-methylthiazol-5-yl)ethyl phosphate => Thiamin monophosphate. 4-Amino-5-hydroxymethyl-2-methylpyrimidine diphosphate + 2-(2-Carboxy-4-methylthiazol-5-yl)ethyl phosphate <=> Thiamin monophosphate + Diphosphate + CO2 (R10712, EC 2.5.1.3). Catalysed by thiamine-phosphate pyrophosphorylase: thiE (ECIAI1_4208).
9) Thiamin monophosphate => Thiamin diphosphate. ATP + Thiamin monophosphate <=> ADP + Thiamin diphosphate (R00617, EC 2.7.4.16). Catalysed by thiamine-monophosphate kinase: thiL (ECIAI1_0417).

Reaction sequence 2
1) 5-(2-Hydroxyethyl)-4-methylthiazole => 4-Methyl-5-(2-phosphooxyethyl)thiazole. ATP + 5-(2-Hydroxyethyl)-4-methylthiazole <=> ADP + 4-Methyl-5-(2-phosphooxyethyl)thiazole (R04448, EC 2.7.1.50). Catalysed by hydroxyethylthiazole kinase: thiM (ECIAI1_2178).
2) New starting compound: 4-Amino-5-hydroxymethyl-2-methylpyrimidine => 4-Amino-2-methyl-5-(phosphooxymethyl)pyrimidine. ATP + 4-Amino-5-hydroxymethyl-2-methylpyrimidine <=> ADP + 4-Amino-2-methyl-5-(phosphooxymethyl)pyrimidine (R03471, EC 2.7.1.49). Catalysed by hydroxymethylpyrimidine/phosphomethylpyrimidine kinase: thiD.
3) 4-Amino-2-methyl-5-(phosphooxymethyl)pyrimidine => 4-Amino-5-hydroxymethyl-2-methylpyrimidine diphosphate. Reaction R04509 (thiD), as in step 7 of reaction sequence 1.
4) 4-Amino-5-hydroxymethyl-2-methylpyrimidine diphosphate + 4-Methyl-5-(2-phosphooxyethyl)thiazole => Thiamin monophosphate. 4-Amino-5-hydroxymethyl-2-methylpyrimidine diphosphate + 4-Methyl-5-(2-phosphooxyethyl)thiazole <=> Diphosphate + Thiamin monophosphate (R03223, EC 2.5.1.3). Catalysed by thiamine-phosphate pyrophosphorylase: thiE.

Further reactions
  Thiamin monophosphate => Thiamine. Thiamin monophosphate + H2O <=> Thiamine + Orthophosphate (R02135, EC 3.1.3.1, 3.1.3.100). Catalysed by alkaline phosphatase: phoA (ECIAI1_0382); ribosome biogenesis GTPase / thiamine phosphate phosphatase: rsgA (ECIAI1_4396).
  Thiamin diphosphate => Thiamin monophosphate. Thiamin diphosphate + H2O <=> Thiamin monophosphate + Orthophosphate (R00615, EC 3.6.1.-). Catalysed by ribosome biogenesis GTPase / thiamine phosphate phosphatase: rsgA.
  Thiamin diphosphate => Thiamin triphosphate. Thiamin diphosphate + ADP <=> Thiamin triphosphate + AMP (R11319, EC 2.7.4.3). Catalysed by adenylate kinase: adk (ECIAI1_0477).
  Thiamine => Thiamin monophosphate. ATP + Thiamine <=> ADP + Thiamin monophosphate (R02134, EC 2.7.1.89). Catalysed by thiamine kinase: ycfN (ECIAI1_1143).
  D-Glyceraldehyde 3-phosphate + Pyruvate => 1-Deoxy-D-xylulose 5-phosphate. Pyruvate + D-Glyceraldehyde 3-phosphate <=> 1-Deoxy-D-xylulose 5-phosphate + CO2 (R05636, EC 2.2.1.7). Catalysed by 1-deoxy-D-xylulose-5-phosphate synthase: dxs (ECIAI1_0420).
  [Enzyme]-cysteine + L-Cysteine => [Enzyme]-S-sulfanylcysteine. [Enzyme]-cysteine + L-Cysteine <=> [Enzyme]-S-sulfanylcysteine + L-Alanine (R07460, EC 2.8.1.7). Catalysed by cysteine desulfurase: iscS (ECIAI1_2582).

The pathway described above: Thiamine metabolism - Escherichia coli O8 IAI1 (commensal)
KEGG pathway ecr00730
Class: Metabolism > Metabolism of cofactors and vitamins

Modules complete in this genome
  Thiamine biosynthesis, prokaryotes, AIR (+ DXP/tyrosine) => TMP/TPP (M00127)
  Thiamine salvage pathway, HMP/HET => TMP (M00899)
